Vitamin B6 metabolism in an organism or community that the file does not name
Subsystem of newOryzae (nachonase/corOryzae), a genome-scale metabolic model of an organism or community that the file does not name. It holds 10 reactions and 8 genes.

1. pyridoxal 5-phosphate synthase (r0496), EC 2.6.-.-, 4.-.-.-, 4.3.3.6
   d-glyceraldehyde 3-phosphate + d-ribulose 5-phosphate + l-glutamine => 3 h2o + l-glutamate + phosphate + pyridoxal 5'-phosphate  (cytosol)
   Genes: OAory_01020390 or OAory_01094200
   Note: Included by getModelFromHomology

2. ATP:pyridoxal 5'-phosphotransferase (r0497), EC 2.7.1.35
   atp + pyridoxamine => adp + pyridoxamine 5'-phosphate  (cytosol)
   Genes: OAory_01007330
   Note: Included by getModelFromHomology

3. pyridoxamine-5'-phosphate:oxygen oxidoreductase (deaminating) (r0499), EC 1.4.3.5
   h2o + o2 + pyridoxamine 5'-phosphate => h2o2 + nh3 + pyridoxal 5'-phosphate  (cytosol)
   Genes: OAory_01041460 or OAory_01099330
   Note: Included by getModelFromHomology

4. ATP:pyridoxal 5'-phosphotransferase (r0498), EC 2.7.1.35
   atp + pyridoxal => adp + pyridoxal 5'-phosphate  (cytosol)
   Genes: OAory_01007330
   Note: Included by getModelFromHomology

5. ATP:pyridoxine 5'-phosphotransferase (r0500), EC 2.7.1.35
   atp + pyridoxine => adp + pyridoxine 5'-phosphate  (cytosol)
   Genes: OAory_01007330
   Note: Included by getModelFromHomology

6. pyridoxine 5-phosphate:oxygen oxidoreductase (r0501), EC 1.4.3.5
   o2 + pyridoxine 5'-phosphate => h2o2 + pyridoxal 5'-phosphate  (cytosol)
   Genes: OAory_01041460 or OAory_01099330
   Note: Included by getModelFromHomology

7. pyridoxine:oxygen oxidoreductase (deaminating) (r0502), EC 1.4.3.5
   h2o2 + pyridoxal <=> o2 + pyridoxine  (cytosol)
   Genes: OAory_01041460 or OAory_01099330
   Note: Included by getModelFromHomology

8. Pyridoxine:NADP+ 4-oxidoreductase (R01708_c), EC 1.1.1.65
   nadp(+) + pyridoxine => nadph + pyridoxal  (cytosol)
   Genes: OAory_01001840 or OAory_01003700 or OAory_01103980
   Note: Included by getModelFromHomology

9. pyridoxamine:oxygen oxidoreductase (deaminating) (r0503), EC 1.4.3.5
   h2o2 + nh3 + pyridoxal <=> h2o + o2 + pyridoxamine  (cytosol)
   Genes: OAory_01041460 or OAory_01099330
   Note: Included by getModelFromHomology

10. pyridoxine:oxygen oxidoreductase (deaminating) (R01711_c), EC 1.1.3.12, 1.4.3.5
   pyridoxine => h2o2 + pyridoxal  (cytosol)
   Genes: OAory_01041460
   Note: Included by getModelFromHomology

Genes: OAory_01020390, OAory_01094200, OAory_01007330, OAory_01041460, OAory_01099330, OAory_01001840, OAory_01003700, OAory_01103980